One subsystem of EMBL GEMs Bdellovibrio bacteriovorus EC13, a genome-scale metabolic model of Bdellovibrio bacteriovorus EC13: 4 reactions and 3 genes.
The model file names no subsystems; reactions are grouped by the subsystem or pathway that their identifiers have in BiGG, VMH, KEGG or MetaCyc, so a group may be only a fragment of its pathway.

1. DCTP deaminase, EC 3.5.4.13
   CTP + H+ + H2O → Ammonium + UTP  (cytosol)
   Genes: WP_063208583.1

2. Pyrimidine-nucleoside phosphorylase (cytosine), EC 2.4.2.2
   Cytosine + Alpha-D-Ribose 1-phosphate → Cytidine + Phosphate  (cytosol)
   Genes: WP_063205667.1

3. ITP:cytidine 5'-phosphotransferase, EC 2.7.1.48
   Cytidine + ITP → CMP + H+ + IDP  (cytosol)
   Genes: WP_063206262.1

4. Uridine kinase (ITP:Uridine), EC 2.7.1.48
   ITP + Uridine → H+ + IDP + UMP  (cytosol)
   Genes: WP_063206262.1

Genes: WP_063208583.1, WP_063206262.1, WP_063205667.1

Subsystem: Pyrimidine metabolism